253.52 (emmamglass/ProbioticsAndWomensHealth): Glycerophospholipid metabolism
Organism: Chryseobacterium indologenes
21 reactions and 23 genes.
The model file names no subsystems; reactions are grouped by the subsystem or pathway that their identifiers have in BiGG, VMH, KEGG or MetaCyc, so a group may be only a fragment of its pathway.
Gene identifiers with a prefix, such as dal:Dalk_2094, appear to be sequence matches in KEGG and can belong to other species.

reaction | equation | compartment | EC | gene rule | PMID
rxn02450_c: L-2-Lysophosphatidylethanolamine aldehydohydrolase | L-1-Lysophosphatidylethanolamine + H2O <-> Carboxylic acid + Glycerophosphoethanolamine + H+ | cytosol | 3.1.1.5 | dal:Dalk_2094 or aym:YM304_37040 or rhg:EXZ61_03770 | -
rxn06375_c: 1-Acyl-sn-glycero-3-phosphoethanolamine aldehydohydrolase | L-2-Lysophosphatidylethanolamine + H2O <-> Carboxylic acid + H+ + Glycerophosphoethanolamine | cytosol | 3.1.1.5 | dal:Dalk_2094 or aym:YM304_37040 or tpty:NCTC11468_01450 or rhg:EXZ61_03770 | -
rxn15666_c: 2-Lysophosphatidylcholine Acylhydrolase | 2-Lysolecithin + H2O <-> Carboxylic acid + H+ + Glycerophosphocholine | cytosol | 3.1.1.5 | dal:Dalk_2094 or aym:YM304_37040 or tpty:NCTC11468_01450 or rhg:EXZ61_03770 | -
rxn15365_c: 2-Acyl-sn-glycero-3-phosphocholine acylhydrolase | 3-Lysolecithin + H2O <-> Glycerophosphocholine + H+ + Fatty acid | cytosol | 3.1.1.5 | dal:Dalk_2094 or aym:YM304_37040 or rhg:EXZ61_03770 | -
rxn33398_c: Sn-Glycero-3-Phosphocholine Glycerophosphohydrolase | H2O + Glycerophosphocholine -> Choline + H+ + Glycerol-3-phosphate | cytosol | 3.1.4.2, 3.1.4.46 | euz:DVS28_a5011 or cio:CEQ15_00410 or run:DR864_12175 or cio:CEQ15_06205 or rsi:Runsl_2747 | -
rxn28327_c: RXN-6841 | FAD + Glycerol-3-phosphate <-> Glycerone-phosphate + FADH2 | cytosol | 1.1.5.3, 1.1.99.5 | cio:CEQ15_20410 or ccl:Clocl_3405 | -
rxn37873_c: 1.1.1.8-RXN | NAD + Glycerol-3-phosphate <-> NADH + H+ + Glycerone-phosphate | cytosol | 1.1.1.8, 1.1.1.94 | cio:CEQ15_22325 | -
rxn31786_c: Glycerol-3-Phosphate Dehydrogenase (Nad(P)+)-(Nadp) | NADP + Glycerol-3-phosphate <-> NADPH + H+ + Glycerone-phosphate | cytosol | 1.1.1.94 | cio:CEQ15_22325 | -
rxn00621_c: CTP:sn-glycerol-3-phosphate cytidylyltransferase | CTP + Glycerol-3-phosphate <-> CDPglycerol + PPi | cytosol | 2.7.7.39 | cio:CEQ15_03140 | -
rxn06079_c: Phosphatidylglycerol cholinephosphohydrolase | Phosphatidylglycerol + H2O <-> H+ + Glycerol-3-phosphate + 1,2-Diacyl-sn-glycerol | cytosol | 3.1.4.3 | cio:CEQ15_16380 or mnr:ACZ75_02075 | -
rxn06087_c: Phosphatidylethanolamine Ethanolaminephosphohydrolase | H2O + Phosphatidylethanolamine <-> Phosphoethanolamine + H+ + 1,2-Diacyl-sn-glycerol | cytosol | 3.1.4.3 | cio:CEQ15_16380 or mnr:ACZ75_02075 | -
rxn29959_c: Glycerophosphodiester phosphodiesterase (Glycerophosphoethanolamine) | H2O + Glycerophosphoethanolamine -> Aminoethanol + H+ + Glycerol-3-phosphate | cytosol | 3.1.4.2, 3.1.4.46 | euz:DVS28_a5011 or cio:CEQ15_00410 or run:DR864_12175 or cio:CEQ15_06205 or rsi:Runsl_2747 | -
rxn00539_c: Ethanolamine Ammonia-Lyase (Acetaldehyde-Forming) | Aminoethanol -> NH3 + Acetaldehyde | cytosol | 4.3.1.7 | fpla:A4U99_13320 | -
rxn06090_c: Phsophatidyl-L-serine carboxy-lyase | ps_BS + H+ <-> Phosphatidylethanolamine + CO2 | cytosol | 4.1.1.65 | cio:CEQ15_19475 or cio:CEQ15_06875 | -
rxn06091_c: S-Adenosyl-L-methionine:phosphatidylethanolamine N-methyltransferase | S-Adenosyl-L-methionine + Phosphatidylethanolamine <-> Phosphatidyl-N-methylethanolamine + S-Adenosyl-homocysteine + H+ | cytosol | 2.1.1.17 | cavi:CAV_0751 | -
rxn32753_c: S-Adenosyl-L-Methionine:Phosphatidyl-N-Dimethylethanolamine N-Methyltransferase | Phosphatidyl-N-dimethylethanolamine + S-Adenosyl-L-methionine <-> Lecithin + S-Adenosyl-homocysteine + H+ | cytosol | 2.1.1.71 | cavi:CAV_0751 | -
rxn33063_c: Phosphatidyl-N-Methylethanolamine N-Methyltransferase | S-Adenosyl-L-methionine + Phosphatidyl-N-methylethanolamine <-> S-Adenosyl-homocysteine + H+ + Phosphatidyl-N-dimethylethanolamine | cytosol | 2.1.1.71 | cavi:CAV_0751 | -
rxn06043_c: CTP:phosphatidate cytidyltransferase | CTP + 1,2-diacyl-sn-glycerol 3-phosphate <-> CDP-diacylglycerol + PPi | cytosol | 2.7.7.41 | cio:CEQ15_19470 | -
rxn06080_c: Phosphatidylglycerophosphate phosphohydrolase | Phosphatidylglycerophosphate + H2O <-> Phosphate + Phosphatidylglycerol | cytosol | 3.1.3.27 | cio:CEQ15_00740 | -
rxn07267_c: cardiolipin synthase | 2 Phosphatidylglycerol <-> Cardiolipin + Glycerol | cytosol | 2.7.8.- | myv:G155_14065 | -
rxn03114_c: Geranylgeranyl Diphosphate:Sn-3-O-(Geranylgeranyl)Glycerol 1-Phosphate Geranylgeranyltransferase | sn-3-O-(Geranylgeranyl)glycerol 1-phosphate + Geranylgeranyl diphosphate -> 2,3-Bis-O-(geranylgeranyl)glycerol 1-phosphate + PPi + H+ | cytosol | 2.5.1.42 | cio:CEQ15_07540 | -